Cardiolipin Biosynthesis CL(i-14:0/a-13:0/a-15:0/i-16:0)[rac] (SMP0409333, PW421440)

Organism: Mus musculus
Category: Metabolite Pathway / Metabolic
Propagated by homology from PW364223

Reactions among these elements
1. Dihydroxyacetone phosphate + NADH => Glycerol 3-phosphate + NAD; catalyst: Glycerol-3-phosphate dehydrogenase [NAD(+)], cytoplasmic (Gpd1)
2. Isotetradecanoyl-CoA + Glycerol 3-phosphate => Coenzyme A + LysoPA(i-14:0/0:0); catalyst: Glycerol-3-phosphate acyltransferase
3. LysoPA(i-14:0/0:0) + Anteisotridecanoyl-CoA => PA(i-14:0/a-13:0) + Coenzyme A; catalyst: 1-Acyl-sn-glycerol-3-phosphate acyltransferase epsilon
4. Cytidine triphosphate + PA(i-14:0/a-13:0) => Pyrophosphate + CDP-DG(i-14:0/a-13:0); catalyst: Phosphatidate cytidylyltransferase 2
5. CDP-DG(i-14:0/a-13:0) + Glycerol 3-phosphate => PGP(i-14:0/a-13:0) + Cytidine monophosphate; catalyst: CDP-diacylglycerol--glycerol-3-phosphate 3-phosphatidyltransferase, mitochondrial

Proteins
Glycerol-3-phosphate dehydrogenase [NAD(+)], cytoplasmic (Gpd1, P13707); Glycerol-3-phosphate dehydrogenase [NAD(+)], cytoplasmic (Gpd1, Q5DTS5); 1-Acyl-sn-glycerol-3-phosphate acyltransferase epsilon (Agpat5, Q9D1E8); 1-acyl-sn-glycerol-3-phosphate acyltransferase epsilon (Agpat5, Q8CGN6); Phosphatidate cytidylyltransferase 2 (Cds2, Q99L43); Phosphatidate cytidylyltransferase 2 (Cds2, Q6NSU1); CDP-diacylglycerol--glycerol-3-phosphate 3-phosphatidyltransferase, mitochondrial (Pgs1, Q8BHF7); CDP-diacylglycerol--glycerol-3-phosphate 3-phosphatidyltransferase, mitochondrial (Pgs1, Q8R4R7); Phosphatidylglycerophosphatase and protein-tyrosine phosphatase 1 (Ptpmt1, Q66GT5); Phosphatidylglycerophosphatase and protein-tyrosine phosphatase 1 (Ptpmt1, Q9D622); Glycerol-3-phosphate acyltransferase; Cardiolipin synthase

Genes in the diagram
Gpam, Crls1

Metabolites
Anteisotridecanoyl-CoA; CDP-DG(a-15:0/i-16:0); CDP-DG(i-14:0/a-13:0); Coenzyme A; Cytidine monophosphate; Cytidine triphosphate; Dihydroxyacetone phosphate; Glycerol 3-phosphate; Hydrogen Ion; Isotetradecanoyl-CoA; LysoPA(i-14:0/0:0); NAD; NADH; PA(i-14:0/a-13:0); PG(16:0/16:0); PGP(i-14:0/a-13:0); Phosphate; Pyrophosphate; Water

Description
Cardiolipin (CL) is an important component of the inner mitochondrial membrane where it constitutes about 20% of the total lipid composition. It is essential for the optimal function of numerous enzymes that are involved in mitochondrial energy metabolism (Wikipedia). Cardiolipin biosynthesis occurs mainly in the mitochondria, but there also exists an alternative synthesis route for CDP-diacylglycerol that takes place in the endoplasmic reticulum. This second route may supplement this pathway. All membrane-localized enzymes are coloured dark green in the image. First, dihydroxyacetone phosphate (or glycerone phosphate) from glycolysis is used by the cytosolic enzyme glycerol-3-phosphate dehydrogenase [NAD(+)] to synthesize sn-glycerol 3-phosphate. Second, the mitochondrial outer membrane enzyme glycerol-3-phosphate acyltransferase esterifies an acyl-group to the sn-1 position of sn-glycerol 3-phosphate to form 1-acyl-sn-glycerol 3-phosphate (lysophosphatidic acid or LPA). Third, the enzyme 1-acyl-sn-glycerol-3-phosphate acyltransferase converts LPA into phosphatidic acid (PA or 1,2-diacyl-sn-glycerol 3-phosphate) by esterifying an acyl-group to the sn-2 position of the glycerol backbone. PA is then transferred to the inner mitochondrial membrane to continue cardiolipin synthesis. Fourth, magnesium-dependent phosphatidate cytidylyltransferase catalyzes the conversion of PA into CDP-diacylglycerol. Fifth, CDP-diacylglycerol--glycerol-3-phosphate 3-phosphatidyltransferase synthesizes phosphatidylglycerophosphate (PGP). Sixth, phosphatidylglycerophosphatase and protein-tyrosine phosphatase dephosphorylates PGP to form phosphatidylglycerol (PG). Last, cardiolipin synthase catalyzes the synthesis of cardiolipin by transferring a phosphatidyl group from a second CDP-diacylglycerol to PG. It requires a divalent metal cation cofactor.

References
PMID 3027100, PMID 3755721, PMID 3015943, PMID 1721057, PMID 16682971, PMID 16141072